ecYeast7 (DD-DeCaF/model): Transport (part 7 of 28)
Organism: Saccharomyces cerevisiae S288C
4824 reactions and 133 genes.
The model file names no subsystems; reactions are grouped by the subsystem or pathway that their identifiers have in BiGG, VMH, KEGG or MetaCyc, so a group may be only a fragment of its pathway.

reaction | equation | compartment | EC | gene rule | PMID
phosphatidyl-L-serine (1-16:0, 2-18:1) transport, ER membrane-Golgi membrane (reversible) | phosphatidyl-L-serine (1-16:0, 2-18:1) [golgi membrane] => phosphatidyl-L-serine (1-16:0, 2-18:1) [endoplasmic reticulum membrane] | several | - | - | -
phosphatidyl-L-serine (1-16:0, 2-18:1) transport, ER membrane-vacuolar membrane | phosphatidyl-L-serine (1-16:0, 2-18:1) [endoplasmic reticulum membrane] => phosphatidyl-L-serine (1-16:0, 2-18:1) [vacuolar membrane] | several | - | - | -
phosphatidyl-L-serine (1-16:0, 2-18:1) transport, ER membrane-vacuolar membrane (reversible) | phosphatidyl-L-serine (1-16:0, 2-18:1) [vacuolar membrane] => phosphatidyl-L-serine (1-16:0, 2-18:1) [endoplasmic reticulum membrane] | several | - | - | -
phosphatidyl-L-serine (1-16:0, 2-18:1) transport, ER membrane-cell envelope | phosphatidyl-L-serine (1-16:0, 2-18:1) [endoplasmic reticulum membrane] => phosphatidyl-L-serine (1-16:0, 2-18:1) [cell envelope] | several | - | - | -
phosphatidyl-L-serine (1-16:0, 2-18:1) transport, ER membrane-cell envelope (reversible) | phosphatidyl-L-serine (1-16:0, 2-18:1) [cell envelope] => phosphatidyl-L-serine (1-16:0, 2-18:1) [endoplasmic reticulum membrane] | several | - | - | -
arm_r_3062 | H2O [cell envelope] + phosphatidyl-L-serine (1-16:0, 2-18:1) [cell envelope] => pmet_r_3062 [cytoplasm] | several | - | - | -
r_3062No1 | pmet_r_3062 [cytoplasm] + 0.000155792 prot_Q03674 [cytoplasm] => H+ [cell envelope] + oleate [cell envelope] + 1-acylglycerophosphoserine (16:0) [cell envelope] | several | - | - | -
arm_r_3066 | H2O [cell envelope] + 1-acylglycerophosphoserine (16:0) [cell envelope] => pmet_r_3066 [cytoplasm] | several | - | - | -
r_3066No1 | pmet_r_3066 [cytoplasm] + 0.000155792 prot_Q03674 [cytoplasm] => H+ [cell envelope] + palmitate [cell envelope] + sn-glycero-3-phosphoserine [cell envelope] | several | - | - | -
palmitate transport, cell envelope-cytoplasm | palmitate [cell envelope] => palmitate [cytoplasm] | several | - | - | -
hexadecanoate (n-C16:0) transport (reversible) | palmitate [cytoplasm] => palmitate [extracellular] | several | - | - | -
hexadecanoate (n-C16:0) transport | palmitate [extracellular] => palmitate [cytoplasm] | several | - | - | -
palmitate transport, cell envelope-cytoplasm (reversible) | palmitate [cytoplasm] => palmitate [cell envelope] | several | - | - | -
palmitate transport, mitochondrial membrane-cytoplasm (reversible) | palmitate [cytoplasm] => palmitate [mitochondrial membrane] | several | - | - | -
palmitate transport, mitochondrial membrane-cytoplasm | palmitate [mitochondrial membrane] => palmitate [cytoplasm] | several | - | - | -
r_3066No2 | pmet_r_3066 [cytoplasm] + 0.000155792 prot_Q08108 [cytoplasm] => H+ [cell envelope] + palmitate [cell envelope] + sn-glycero-3-phosphoserine [cell envelope] | several | - | - | -
r_3062No2 | pmet_r_3062 [cytoplasm] + 0.000155792 prot_Q08108 [cytoplasm] => H+ [cell envelope] + oleate [cell envelope] + 1-acylglycerophosphoserine (16:0) [cell envelope] | several | - | - | -
r_2484No1 | 4.87329e-07 prot_P53037 [cytoplasm] + H+ [vacuolar membrane] + phosphatidyl-L-serine (1-16:0, 2-18:1) [vacuolar membrane] => CO2 [vacuolar membrane] + phosphatidylethanolamine (1-16:0, 2-18:1) [vacuolar membrane] | several | - | - | -
phosphatidylethanolamine (1-16:0, 2-18:1) transport, vacuolar membrane-ER membrane | phosphatidylethanolamine (1-16:0, 2-18:1) [vacuolar membrane] => phosphatidylethanolamine (1-16:0, 2-18:1) [endoplasmic reticulum membrane] | several | - | - | -
phosphatidylethanolamine (1-16:0, 2-18:1) transport, ER membrane-lipid particle | phosphatidylethanolamine (1-16:0, 2-18:1) [endoplasmic reticulum membrane] => phosphatidylethanolamine (1-16:0, 2-18:1) [lipid particle] | several | - | - | -
phosphatidylethanolamine (1-16:0, 2-18:1) transport, ER membrane-lipid particle (reversible) | phosphatidylethanolamine (1-16:0, 2-18:1) [lipid particle] => phosphatidylethanolamine (1-16:0, 2-18:1) [endoplasmic reticulum membrane] | several | - | - | -
phosphatidylethanolamine (1-16:0, 2-18:1) transport, ER membrane-cell envelope | phosphatidylethanolamine (1-16:0, 2-18:1) [endoplasmic reticulum membrane] => phosphatidylethanolamine (1-16:0, 2-18:1) [cell envelope] | several | - | - | -
phosphatidylethanolamine (1-16:0, 2-18:1) transport, ER membrane-cell envelope (reversible) | phosphatidylethanolamine (1-16:0, 2-18:1) [cell envelope] => phosphatidylethanolamine (1-16:0, 2-18:1) [endoplasmic reticulum membrane] | several | - | - | -
phosphatidylethanolamine (1-16:0, 2-18:1) transport, mitochondrial membrane-ER membrane (reversible) | phosphatidylethanolamine (1-16:0, 2-18:1) [endoplasmic reticulum membrane] => phosphatidylethanolamine (1-16:0, 2-18:1) [mitochondrial membrane] | several | - | - | -
phosphatidylethanolamine (1-16:0, 2-18:1) transport, mitochondrial membrane-ER membrane | phosphatidylethanolamine (1-16:0, 2-18:1) [mitochondrial membrane] => phosphatidylethanolamine (1-16:0, 2-18:1) [endoplasmic reticulum membrane] | several | - | - | -
phosphatidylethanolamine (1-16:0, 2-18:1) transport, Golgi membrane-ER membrane (reversible) | phosphatidylethanolamine (1-16:0, 2-18:1) [endoplasmic reticulum membrane] => phosphatidylethanolamine (1-16:0, 2-18:1) [golgi membrane] | several | - | - | -
phosphatidylethanolamine (1-16:0, 2-18:1) transport, Golgi membrane-ER membrane | phosphatidylethanolamine (1-16:0, 2-18:1) [golgi membrane] => phosphatidylethanolamine (1-16:0, 2-18:1) [endoplasmic reticulum membrane] | several | - | - | -
phosphatidylethanolamine (1-16:0, 2-18:1) transport, vacuolar membrane-ER membrane (reversible) | phosphatidylethanolamine (1-16:0, 2-18:1) [endoplasmic reticulum membrane] => phosphatidylethanolamine (1-16:0, 2-18:1) [vacuolar membrane] | several | - | - | -
arm_r_2492 | S-adenosyl-L-methionine [endoplasmic reticulum membrane] + phosphatidylethanolamine (1-16:0, 2-18:1) [endoplasmic reticulum membrane] => pmet_r_2492 [cytoplasm] | several | - | - | -
r_2492No1 | pmet_r_2492 [cytoplasm] + 1.60565e-06 prot_P05374 [cytoplasm] => H+ [endoplasmic reticulum membrane] + S-adenosyl-L-homocysteine [endoplasmic reticulum membrane] + phosphatidyl-N-methylethanolamine (1-16:0, 2-18:1) [endoplasmic reticulum membrane] | several | - | - | -
r_2500No1 | 1.60565e-06 prot_P05375 [cytoplasm] + S-adenosyl-L-methionine [endoplasmic reticulum membrane] + phosphatidyl-N-methylethanolamine (1-16:0, 2-18:1) [endoplasmic reticulum membrane] => H+ [endoplasmic reticulum membrane] + S-adenosyl-L-homocysteine [endoplasmic reticulum membrane] + phosphatidyl-N,N-dimethylethanolamine (1-16:0, 2-18:1) [endoplasmic reticulum membrane] | several | - | - | -
r_2508No1 | 1.60565e-06 prot_P05375 [cytoplasm] + S-adenosyl-L-methionine [endoplasmic reticulum membrane] + phosphatidyl-N,N-dimethylethanolamine (1-16:0, 2-18:1) [endoplasmic reticulum membrane] => H+ [endoplasmic reticulum membrane] + S-adenosyl-L-homocysteine [endoplasmic reticulum membrane] + phosphatidylcholine (1-16:0, 2-18:1) [endoplasmic reticulum membrane] | several | - | - | -
phosphatidylcholine (1-16:0, 2-18:1) transport, ER membrane-lipid particle | phosphatidylcholine (1-16:0, 2-18:1) [endoplasmic reticulum membrane] => phosphatidylcholine (1-16:0, 2-18:1) [lipid particle] | several | - | - | -
phosphatidylcholine (1-16:0, 2-18:1) transport, ER membrane-lipid particle (reversible) | phosphatidylcholine (1-16:0, 2-18:1) [lipid particle] => phosphatidylcholine (1-16:0, 2-18:1) [endoplasmic reticulum membrane] | several | - | - | -
phosphatidylcholine (1-16:0, 2-18:1) transport, ER membrane-mitochondrial membrane | phosphatidylcholine (1-16:0, 2-18:1) [endoplasmic reticulum membrane] => phosphatidylcholine (1-16:0, 2-18:1) [mitochondrial membrane] | several | - | - | -
phosphatidylcholine (1-16:0, 2-18:1) transport, ER membrane-mitochondrial membrane (reversible) | phosphatidylcholine (1-16:0, 2-18:1) [mitochondrial membrane] => phosphatidylcholine (1-16:0, 2-18:1) [endoplasmic reticulum membrane] | several | - | - | -
phosphatidylcholine (1-16:0, 2-18:1) transport, ER membrane-cell envelope | phosphatidylcholine (1-16:0, 2-18:1) [endoplasmic reticulum membrane] => phosphatidylcholine (1-16:0, 2-18:1) [cell envelope] | several | - | - | -
phosphatidylcholine (1-16:0, 2-18:1) transport, ER membrane-cell envelope (reversible) | phosphatidylcholine (1-16:0, 2-18:1) [cell envelope] => phosphatidylcholine (1-16:0, 2-18:1) [endoplasmic reticulum membrane] | several | - | - | -
r_2960No1 | 2.01288e-05 prot_P40345 [cytoplasm] + diglyceride (1-16:1, 2-16:1) [endoplasmic reticulum membrane] + phosphatidylcholine (1-16:0, 2-18:1) [endoplasmic reticulum membrane] => triglyceride (1-16:1, 2-16:1, 3-18:1) [endoplasmic reticulum membrane] + 1-acylglycerophosphocholine (16:0) [endoplasmic reticulum membrane] | several | - | - | -
r_2963_REVNo1 | 2.01288e-05 prot_P40345 [cytoplasm] + triglyceride (1-16:1, 2-16:1, 3-18:1) [endoplasmic reticulum membrane] + 1-acylglycerophosphocholine (18:1) [endoplasmic reticulum membrane] => diglyceride (1-16:1, 2-16:1) [endoplasmic reticulum membrane] + phosphatidylcholine (1-18:1, 2-18:1) [endoplasmic reticulum membrane] | several | - | - | -
r_2961No1 | 2.01288e-05 prot_P40345 [cytoplasm] + diglyceride (1-16:1, 2-16:1) [endoplasmic reticulum membrane] + phosphatidylcholine (1-16:1, 2-18:1) [endoplasmic reticulum membrane] => triglyceride (1-16:1, 2-16:1, 3-18:1) [endoplasmic reticulum membrane] + 1-acylglycerophosphocholine (16:1) [endoplasmic reticulum membrane] | several | - | - | -
1-acylglycerophosphocholine (16:1) transport, ER membrane-lipid particle | 1-acylglycerophosphocholine (16:1) [endoplasmic reticulum membrane] => 1-acylglycerophosphocholine (16:1) [lipid particle] | several | - | - | -
1-acylglycerophosphocholine (16:1) transport, ER membrane-lipid particle (reversible) | 1-acylglycerophosphocholine (16:1) [lipid particle] => 1-acylglycerophosphocholine (16:1) [endoplasmic reticulum membrane] | several | - | - | -
r_3031No1 | 0.000155792 prot_Q04958 [cytoplasm] + H2O [endoplasmic reticulum membrane] + 1-acylglycerophosphocholine (16:1) [endoplasmic reticulum membrane] => H+ [endoplasmic reticulum membrane] + palmitoleate [endoplasmic reticulum membrane] + sn-glycero-3-phosphocholine [endoplasmic reticulum membrane] | several | - | - | -
arm_r_2197 | CoA [endoplasmic reticulum membrane] + ATP [endoplasmic reticulum membrane] + palmitoleate [endoplasmic reticulum membrane] => pmet_r_2197 [cytoplasm] | several | - | - | -
r_2197No1 | pmet_r_2197 [cytoplasm] + 0.00957854 prot_P47912 [cytoplasm] => palmitoleoyl-CoA [endoplasmic reticulum membrane] + AMP [endoplasmic reticulum membrane] + diphosphate [endoplasmic reticulum membrane] | several | - | - | -
r_0131No1 | 2.01288e-05 prot_P25628 [cytoplasm] + palmitoleoyl-CoA [endoplasmic reticulum membrane] + episterol [endoplasmic reticulum membrane] => CoA [endoplasmic reticulum membrane] + episteryl palmitoleate [endoplasmic reticulum membrane] | several | - | - | -
episteryl palmitoleate transport, ER membrane-lipid particle | episteryl palmitoleate [endoplasmic reticulum membrane] => episteryl palmitoleate [lipid particle] | several | - | - | -
episteryl palmitoleate transport, ER membrane-lipid particle (reversible) | episteryl palmitoleate [lipid particle] => episteryl palmitoleate [endoplasmic reticulum membrane] | several | - | - | -
r_0131_REVNo1 | 5.31124e-05 prot_P25628 [cytoplasm] + CoA [endoplasmic reticulum membrane] + episteryl palmitoleate [endoplasmic reticulum membrane] => palmitoleoyl-CoA [endoplasmic reticulum membrane] + episterol [endoplasmic reticulum membrane] | several | - | - | -
arm_r_0132 | palmitoleoyl-CoA [endoplasmic reticulum membrane] + ergosterol [endoplasmic reticulum membrane] => pmet_r_0132 [cytoplasm] | several | - | - | -
r_0132No1 | pmet_r_0132 [cytoplasm] + 2.01288e-05 prot_P25628 [cytoplasm] => CoA [endoplasmic reticulum membrane] + ergosteryl palmitoleate [endoplasmic reticulum membrane] | several | - | - | -
ergosteryl palmitoleate transport, ER membrane-lipid particle | ergosteryl palmitoleate [endoplasmic reticulum membrane] => ergosteryl palmitoleate [lipid particle] | several | - | - | -
ergosteryl palmitoleate transport, ER membrane-lipid particle (reversible) | ergosteryl palmitoleate [lipid particle] => ergosteryl palmitoleate [endoplasmic reticulum membrane] | several | - | - | -
arm_r_0132_REV | CoA [endoplasmic reticulum membrane] + ergosteryl palmitoleate [endoplasmic reticulum membrane] => pmet_r_0132_REV [cytoplasm] | several | - | - | -
r_0132_REVNo1 | pmet_r_0132_REV [cytoplasm] + 5.31124e-05 prot_P25628 [cytoplasm] => palmitoleoyl-CoA [endoplasmic reticulum membrane] + ergosterol [endoplasmic reticulum membrane] | several | - | - | -
r_0133No1 | 2.01288e-05 prot_P25628 [cytoplasm] + palmitoleoyl-CoA [endoplasmic reticulum membrane] + fecosterol [endoplasmic reticulum membrane] => CoA [endoplasmic reticulum membrane] + fecosteryl palmitoleate [endoplasmic reticulum membrane] | several | - | - | -
fecosteryl palmitoleate transport, ER membrane-lipid particle | fecosteryl palmitoleate [endoplasmic reticulum membrane] => fecosteryl palmitoleate [lipid particle] | several | - | - | -
fecosteryl palmitoleate transport, ER membrane-lipid particle (reversible) | fecosteryl palmitoleate [lipid particle] => fecosteryl palmitoleate [endoplasmic reticulum membrane] | several | - | - | -
r_0133_REVNo1 | 5.31124e-05 prot_P25628 [cytoplasm] + CoA [endoplasmic reticulum membrane] + fecosteryl palmitoleate [endoplasmic reticulum membrane] => palmitoleoyl-CoA [endoplasmic reticulum membrane] + fecosterol [endoplasmic reticulum membrane] | several | - | - | -
r_0134No1 | 2.01288e-05 prot_P25628 [cytoplasm] + palmitoleoyl-CoA [endoplasmic reticulum membrane] + lanosterol [endoplasmic reticulum membrane] => CoA [endoplasmic reticulum membrane] + lanosteryl palmitoleate [endoplasmic reticulum membrane] | several | - | - | -
lanosteryl palmitoleate transport, ER membrane-lipid particle | lanosteryl palmitoleate [endoplasmic reticulum membrane] => lanosteryl palmitoleate [lipid particle] | several | - | - | -
lanosteryl palmitoleate transport, ER membrane-lipid particle (reversible) | lanosteryl palmitoleate [lipid particle] => lanosteryl palmitoleate [endoplasmic reticulum membrane] | several | - | - | -
r_0134_REVNo1 | 5.31124e-05 prot_P25628 [cytoplasm] + CoA [endoplasmic reticulum membrane] + lanosteryl palmitoleate [endoplasmic reticulum membrane] => palmitoleoyl-CoA [endoplasmic reticulum membrane] + lanosterol [endoplasmic reticulum membrane] | several | - | - | -
r_0135No1 | 2.01288e-05 prot_P25628 [cytoplasm] + palmitoleoyl-CoA [endoplasmic reticulum membrane] + zymosterol [endoplasmic reticulum membrane] => CoA [endoplasmic reticulum membrane] + zymosteryl palmitoleate [endoplasmic reticulum membrane] | several | - | - | -
zymosteryl palmitoleate transport, ER membrane-lipid particle | zymosteryl palmitoleate [endoplasmic reticulum membrane] => zymosteryl palmitoleate [lipid particle] | several | - | - | -
zymosteryl palmitoleate transport, ER membrane-lipid particle (reversible) | zymosteryl palmitoleate [lipid particle] => zymosteryl palmitoleate [endoplasmic reticulum membrane] | several | - | - | -
zymosteryl palmitoleate transport, ER membrane-cell envelope | zymosteryl palmitoleate [endoplasmic reticulum membrane] => zymosteryl palmitoleate [cell envelope] | several | - | - | -
zymosteryl palmitoleate transport, ER membrane-cell envelope (reversible) | zymosteryl palmitoleate [cell envelope] => zymosteryl palmitoleate [endoplasmic reticulum membrane] | several | - | - | -
r_0135_REVNo1 | 5.31124e-05 prot_P25628 [cytoplasm] + CoA [endoplasmic reticulum membrane] + zymosteryl palmitoleate [endoplasmic reticulum membrane] => palmitoleoyl-CoA [endoplasmic reticulum membrane] + zymosterol [endoplasmic reticulum membrane] | several | - | - | -
arm_r_2309 | palmitoleoyl-CoA [endoplasmic reticulum membrane] + glycerol 3-phosphate [endoplasmic reticulum membrane] => pmet_r_2309 [cytoplasm] | several | - | - | -
r_2309No1 | pmet_r_2309 [cytoplasm] + 2.01288e-05 prot_P32784 [cytoplasm] => CoA [endoplasmic reticulum membrane] + 1-acyl-sn-glycerol 3-phosphate (16:1) [endoplasmic reticulum membrane] | several | - | - | -
r_2334No1 | 2.01288e-05 prot_Q08548 [cytoplasm] + palmitoleoyl-CoA [endoplasmic reticulum membrane] + 1-acyl-sn-glycerol 3-phosphate (16:1) [endoplasmic reticulum membrane] => CoA [endoplasmic reticulum membrane] + phosphatidate (1-16:1, 2-16:1) [endoplasmic reticulum membrane] | several | - | - | -
r_2433No1 | 3.1141e-05 prot_P38221 [cytoplasm] + H+ [endoplasmic reticulum membrane] + phosphatidate (1-16:1, 2-16:1) [endoplasmic reticulum membrane] + CTP [endoplasmic reticulum membrane] => diphosphate [endoplasmic reticulum membrane] + CDP-diacylglycerol (1-16:1, 2-16:1) [endoplasmic reticulum membrane] | several | - | - | -
r_2447No1 | 5.21159e-05 prot_P08456 [cytoplasm] + CDP-diacylglycerol (1-16:1, 2-16:1) [endoplasmic reticulum membrane] + L-serine [endoplasmic reticulum membrane] => H+ [endoplasmic reticulum membrane] + CMP [endoplasmic reticulum membrane] + phosphatidyl-L-serine (1-16:1, 2-16:1) [endoplasmic reticulum membrane] | several | - | - | -
phosphatidyl-L-serine (1-16:1, 2-16:1) transport, ER membrane-mitochondrial membrane | phosphatidyl-L-serine (1-16:1, 2-16:1) [endoplasmic reticulum membrane] => phosphatidyl-L-serine (1-16:1, 2-16:1) [mitochondrial membrane] | several | - | - | -
phosphatidyl-L-serine (1-16:1, 2-16:1) transport, ER membrane-mitochondrial membrane (reversible) | phosphatidyl-L-serine (1-16:1, 2-16:1) [mitochondrial membrane] => phosphatidyl-L-serine (1-16:1, 2-16:1) [endoplasmic reticulum membrane] | several | - | - | -
phosphatidyl-L-serine (1-16:1, 2-16:1) transport, ER membrane-Golgi membrane | phosphatidyl-L-serine (1-16:1, 2-16:1) [endoplasmic reticulum membrane] => phosphatidyl-L-serine (1-16:1, 2-16:1) [golgi membrane] | several | - | - | -
phosphatidyl-L-serine (1-16:1, 2-16:1) transport, ER membrane-Golgi membrane (reversible) | phosphatidyl-L-serine (1-16:1, 2-16:1) [golgi membrane] => phosphatidyl-L-serine (1-16:1, 2-16:1) [endoplasmic reticulum membrane] | several | - | - | -
phosphatidyl-L-serine (1-16:1, 2-16:1) transport, ER membrane-vacuolar membrane | phosphatidyl-L-serine (1-16:1, 2-16:1) [endoplasmic reticulum membrane] => phosphatidyl-L-serine (1-16:1, 2-16:1) [vacuolar membrane] | several | - | - | -
phosphatidyl-L-serine (1-16:1, 2-16:1) transport, ER membrane-vacuolar membrane (reversible) | phosphatidyl-L-serine (1-16:1, 2-16:1) [vacuolar membrane] => phosphatidyl-L-serine (1-16:1, 2-16:1) [endoplasmic reticulum membrane] | several | - | - | -
phosphatidyl-L-serine (1-16:1, 2-16:1) transport, ER membrane-cell envelope | phosphatidyl-L-serine (1-16:1, 2-16:1) [endoplasmic reticulum membrane] => phosphatidyl-L-serine (1-16:1, 2-16:1) [cell envelope] | several | - | - | -
phosphatidyl-L-serine (1-16:1, 2-16:1) transport, ER membrane-cell envelope (reversible) | phosphatidyl-L-serine (1-16:1, 2-16:1) [cell envelope] => phosphatidyl-L-serine (1-16:1, 2-16:1) [endoplasmic reticulum membrane] | several | - | - | -
arm_r_3059 | H2O [cell envelope] + phosphatidyl-L-serine (1-16:1, 2-16:1) [cell envelope] => pmet_r_3059 [cytoplasm] | several | - | - | -
r_3059No1 | pmet_r_3059 [cytoplasm] + 0.000155792 prot_Q03674 [cytoplasm] => H+ [cell envelope] + palmitoleate [cell envelope] + 1-acylglycerophosphoserine (16:1) [cell envelope] | several | - | - | -
arm_r_3067 | H2O [cell envelope] + 1-acylglycerophosphoserine (16:1) [cell envelope] => pmet_r_3067 [cytoplasm] | several | - | - | -
r_3067No1 | pmet_r_3067 [cytoplasm] + 0.000155792 prot_Q03674 [cytoplasm] => H+ [cell envelope] + palmitoleate [cell envelope] + sn-glycero-3-phosphoserine [cell envelope] | several | - | - | -
r_3067No2 | pmet_r_3067 [cytoplasm] + 0.000155792 prot_Q08108 [cytoplasm] => H+ [cell envelope] + palmitoleate [cell envelope] + sn-glycero-3-phosphoserine [cell envelope] | several | - | - | -
r_3059No2 | pmet_r_3059 [cytoplasm] + 0.000155792 prot_Q08108 [cytoplasm] => H+ [cell envelope] + palmitoleate [cell envelope] + 1-acylglycerophosphoserine (16:1) [cell envelope] | several | - | - | -
r_2481No1 | 4.87329e-07 prot_P53037 [cytoplasm] + H+ [vacuolar membrane] + phosphatidyl-L-serine (1-16:1, 2-16:1) [vacuolar membrane] => CO2 [vacuolar membrane] + phosphatidylethanolamine (1-16:1, 2-16:1) [vacuolar membrane] | several | - | - | -
r_2473No1 | 4.87329e-07 prot_P53037 [cytoplasm] + H+ [golgi membrane] + phosphatidyl-L-serine (1-16:1, 2-16:1) [golgi membrane] => CO2 [golgi membrane] + phosphatidylethanolamine (1-16:1, 2-16:1) [golgi membrane] | several | - | - | -
r_2465No1 | 4.87329e-07 prot_P39006 [cytoplasm] + H+ [mitochondrial membrane] + phosphatidyl-L-serine (1-16:1, 2-16:1) [mitochondrial membrane] => CO2 [mitochondrial membrane] + phosphatidylethanolamine (1-16:1, 2-16:1) [mitochondrial membrane] | several | - | - | -
r_2455No1 | 5.21159e-05 prot_P06197 [cytoplasm] + CDP-diacylglycerol (1-16:1, 2-16:1) [endoplasmic reticulum membrane] + myo-inositol [endoplasmic reticulum membrane] => H+ [endoplasmic reticulum membrane] + CMP [endoplasmic reticulum membrane] + 1-phosphatidyl-1D-myo-inositol (1-16:1, 2-16:1) [endoplasmic reticulum membrane] | several | - | - | -
1-phosphatidyl-1D-myo-inositol (1-16:1, 2-16:1) transport, ER membrane-Golgi membrane | 1-phosphatidyl-1D-myo-inositol (1-16:1, 2-16:1) [endoplasmic reticulum membrane] => 1-phosphatidyl-1D-myo-inositol (1-16:1, 2-16:1) [golgi membrane] | several | - | - | -
1-phosphatidyl-1D-myo-inositol (1-16:1, 2-16:1) transport, ER membrane-Golgi membrane (reversible) | 1-phosphatidyl-1D-myo-inositol (1-16:1, 2-16:1) [golgi membrane] => 1-phosphatidyl-1D-myo-inositol (1-16:1, 2-16:1) [endoplasmic reticulum membrane] | several | - | - | -
1-phosphatidyl-1D-myo-inositol (1-16:1, 2-16:1) transport, ER membrane-vacuolar membrane | 1-phosphatidyl-1D-myo-inositol (1-16:1, 2-16:1) [endoplasmic reticulum membrane] => 1-phosphatidyl-1D-myo-inositol (1-16:1, 2-16:1) [vacuolar membrane] | several | - | - | -
1-phosphatidyl-1D-myo-inositol (1-16:1, 2-16:1) transport, ER membrane-vacuolar membrane (reversible) | 1-phosphatidyl-1D-myo-inositol (1-16:1, 2-16:1) [vacuolar membrane] => 1-phosphatidyl-1D-myo-inositol (1-16:1, 2-16:1) [endoplasmic reticulum membrane] | several | - | - | -
1-phosphatidyl-1D-myo-inositol (1-16:1, 2-16:1) transport, ER membrane-cell envelope | 1-phosphatidyl-1D-myo-inositol (1-16:1, 2-16:1) [endoplasmic reticulum membrane] => 1-phosphatidyl-1D-myo-inositol (1-16:1, 2-16:1) [cell envelope] | several | - | - | -
1-phosphatidyl-1D-myo-inositol (1-16:1, 2-16:1) transport, ER membrane-cell envelope (reversible) | 1-phosphatidyl-1D-myo-inositol (1-16:1, 2-16:1) [cell envelope] => 1-phosphatidyl-1D-myo-inositol (1-16:1, 2-16:1) [endoplasmic reticulum membrane] | several | - | - | -
1-phosphatidyl-1D-myo-inositol (1-16:1, 2-16:1) transport, ER membrane-nucleus | 1-phosphatidyl-1D-myo-inositol (1-16:1, 2-16:1) [endoplasmic reticulum membrane] => 1-phosphatidyl-1D-myo-inositol (1-16:1, 2-16:1) [nucleus] | several | - | - | -
1-phosphatidyl-1D-myo-inositol (1-16:1, 2-16:1) transport, ER membrane-nucleus (reversible) | 1-phosphatidyl-1D-myo-inositol (1-16:1, 2-16:1) [nucleus] => 1-phosphatidyl-1D-myo-inositol (1-16:1, 2-16:1) [endoplasmic reticulum membrane] | several | - | - | -
1-phosphatidyl-1D-myo-inositol (1-16:1, 2-16:1) transport, cytoplasm-ER membrane (reversible) | 1-phosphatidyl-1D-myo-inositol (1-16:1, 2-16:1) [endoplasmic reticulum membrane] => 1-phosphatidyl-1D-myo-inositol (1-16:1, 2-16:1) [cytoplasm] | several | - | - | -
1-phosphatidyl-1D-myo-inositol (1-16:1, 2-16:1) transport, cytoplasm-ER membrane | 1-phosphatidyl-1D-myo-inositol (1-16:1, 2-16:1) [cytoplasm] => 1-phosphatidyl-1D-myo-inositol (1-16:1, 2-16:1) [endoplasmic reticulum membrane] | several | - | - | -
r_2845No1 | 0.000100281 prot_P39104 [cytoplasm] + ATP [nucleus] + 1-phosphatidyl-1D-myo-inositol (1-16:1, 2-16:1) [nucleus] => ADP [nucleus] + H+ [nucleus] + 1-phosphatidyl-1D-myo-inositol 4-phosphate (1-16:1, 2-16:1) [nucleus] | several | - | - | -
r_2861No1 | 4.9781e-06 prot_P38994 [cytoplasm] + ATP [nucleus] + 1-phosphatidyl-1D-myo-inositol 4-phosphate (1-16:1, 2-16:1) [nucleus] => ADP [nucleus] + H+ [nucleus] + 1-phosphatidyl-1D-myo-inositol 4,5-bisphosphate (1-16:1, 2-16:1) [nucleus] | several | - | - | -
1-phosphatidyl-1D-myo-inositol 4,5-bisphosphate (1-16:1, 2-16:1) transport, nucleus-cytoplasm | 1-phosphatidyl-1D-myo-inositol 4,5-bisphosphate (1-16:1, 2-16:1) [nucleus] => 1-phosphatidyl-1D-myo-inositol 4,5-bisphosphate (1-16:1, 2-16:1) [cytoplasm] | several | - | - | -
1-phosphatidyl-1D-myo-inositol 4,5-bisphosphate (1-16:1, 2-16:1) transport, cell envelope-cytoplasm (reversible) | 1-phosphatidyl-1D-myo-inositol 4,5-bisphosphate (1-16:1, 2-16:1) [cytoplasm] => 1-phosphatidyl-1D-myo-inositol 4,5-bisphosphate (1-16:1, 2-16:1) [cell envelope] | several | - | - | -
1-phosphatidyl-1D-myo-inositol 4,5-bisphosphate (1-16:1, 2-16:1) transport, cell envelope-cytoplasm | 1-phosphatidyl-1D-myo-inositol 4,5-bisphosphate (1-16:1, 2-16:1) [cell envelope] => 1-phosphatidyl-1D-myo-inositol 4,5-bisphosphate (1-16:1, 2-16:1) [cytoplasm] | several | - | - | -
1-phosphatidyl-1D-myo-inositol 4,5-bisphosphate (1-16:1, 2-16:1) transport, nucleus-cytoplasm (reversible) | 1-phosphatidyl-1D-myo-inositol 4,5-bisphosphate (1-16:1, 2-16:1) [cytoplasm] => 1-phosphatidyl-1D-myo-inositol 4,5-bisphosphate (1-16:1, 2-16:1) [nucleus] | several | - | - | -
r_3091No1 | 6.31313e-08 prot_P32383 [cytoplasm] + H2O [nucleus] + 1-phosphatidyl-1D-myo-inositol 4,5-bisphosphate (1-16:1, 2-16:1) [nucleus] => 1D-myo-inositol 1,4,5-trisphosphate [nucleus] + H+ [nucleus] + diglyceride (1-16:1, 2-16:1) [nucleus] | several | - | - | -
r_0574No1 | 4.9781e-06 prot_P07250 [cytoplasm] + 1D-myo-inositol 1,4,5-trisphosphate [nucleus] + ATP [nucleus] + H+ [nucleus] => 1D-myo-inositol 1,4,5,6-tetrakisphosphate [nucleus] + ADP [nucleus] | several | - | - | -
r_0573No1 | 4.9781e-06 prot_P07250 [cytoplasm] + 1D-myo-inositol 1,4,5,6-tetrakisphosphate [nucleus] + ATP [nucleus] + H+ [nucleus] => ADP [nucleus] + myo-inositol 1,3,4,5,6-pentakisphosphate [nucleus] | several | - | - | -
1D-myo-inositol 1,3,4,5,6-pentakisphosphate diffusion (reversible) | myo-inositol 1,3,4,5,6-pentakisphosphate [nucleus] => myo-inositol 1,3,4,5,6-pentakisphosphate [cytoplasm] | several | - | - | -
1D-myo-inositol 1,3,4,5,6-pentakisphosphate diffusion | myo-inositol 1,3,4,5,6-pentakisphosphate [cytoplasm] => myo-inositol 1,3,4,5,6-pentakisphosphate [nucleus] | several | - | - | -
r_0571No1 | 4.9781e-06 prot_Q06667 [cytoplasm] + ATP [nucleus] + H+ [nucleus] + myo-inositol 1,3,4,5,6-pentakisphosphate [nucleus] => ADP [nucleus] + myo-inositol hexakisphosphate [nucleus] | several | - | - | -
inositol hexakisphosphate transport (reversible) | myo-inositol hexakisphosphate [nucleus] => myo-inositol hexakisphosphate [cytoplasm] | several | - | - | -
inositol hexakisphosphate transport | myo-inositol hexakisphosphate [cytoplasm] => myo-inositol hexakisphosphate [nucleus] | several | - | - | -
r_0083No1 | 0.00925926 prot_Q12494 [lipid particle] + ATP [cytoplasm] + H+ [cytoplasm] + myo-inositol hexakisphosphate [cytoplasm] => 5-diphospho-1D-myo-inositol pentakisphosphate [cytoplasm] + ADP [cytoplasm] | several | - | - | -
r_0082No1 | 0.000347222 prot_Q99321 [lipid particle] + 5-diphospho-1D-myo-inositol pentakisphosphate [cytoplasm] + H2O [cytoplasm] => 2 H+ [cytoplasm] + myo-inositol hexakisphosphate [cytoplasm] + phosphate [cytoplasm] | several | - | - | -
r_0088No1 | 6.99692e-05 prot_P0C2J3 [lipid particle] + 5-diphospho-1D-myo-inositol pentakisphosphate [cytoplasm] + 2 H+ [cytoplasm] + phosphate [cytoplasm] => 4,5-bis(diphospho)-1D-myo-inositol tetrakisphosphate [cytoplasm] + H2O [cytoplasm] | several | - | - | -
r_0088_REVNo1 | 6.99692e-05 prot_P0C2J3 [lipid particle] + 4,5-bis(diphospho)-1D-myo-inositol tetrakisphosphate [cytoplasm] + H2O [cytoplasm] => 5-diphospho-1D-myo-inositol pentakisphosphate [cytoplasm] + 2 H+ [cytoplasm] + phosphate [cytoplasm] | several | - | - | -
r_0089No1 | 6.99692e-05 prot_P0C2J3 [lipid particle] + 5-diphospho-1D-myo-inositol pentakisphosphate [cytoplasm] + 2 H+ [cytoplasm] + phosphate [cytoplasm] => 5,6-bis(diphospho)-1D-myo-inositol tetrakisphosphate [cytoplasm] + H2O [cytoplasm] | several | - | - | -
r_0357No1 | 0.000347222 prot_Q99321 [lipid particle] + 5,6-bis(diphospho)-1D-myo-inositol tetrakisphosphate [cytoplasm] + 3 H2O [cytoplasm] => 6 H+ [cytoplasm] + myo-inositol 1,3,4,5,6-pentakisphosphate [cytoplasm] + 3 phosphate [cytoplasm] | several | - | - | -
r_0358No1 | 0.00925926 prot_Q12494 [lipid particle] + ATP [cytoplasm] + 5 H+ [cytoplasm] + myo-inositol 1,3,4,5,6-pentakisphosphate [cytoplasm] + 2 phosphate [cytoplasm] => 5,6-bis(diphospho)-1D-myo-inositol tetrakisphosphate [cytoplasm] + ADP [cytoplasm] + 2 H2O [cytoplasm] | several | - | - | -
r_0089_REVNo1 | 6.99692e-05 prot_P0C2J3 [lipid particle] + 5,6-bis(diphospho)-1D-myo-inositol tetrakisphosphate [cytoplasm] + H2O [cytoplasm] => 5-diphospho-1D-myo-inositol pentakisphosphate [cytoplasm] + 2 H+ [cytoplasm] + phosphate [cytoplasm] | several | - | - | -
r_0575No1 | 4.9781e-06 prot_P07250 [cytoplasm] + 1D-myo-inositol 1,4,5-trisphosphate [nucleus] + ATP [nucleus] + H+ [nucleus] => 1D-myo-inositol 1,3,4,5-tetrakisphosphate [nucleus] + ADP [nucleus] | several | - | - | -
r_0572No1 | 4.9781e-06 prot_P07250 [cytoplasm] + 1D-myo-inositol 1,3,4,5-tetrakisphosphate [nucleus] + ATP [nucleus] + H+ [nucleus] => ADP [nucleus] + myo-inositol 1,3,4,5,6-pentakisphosphate [nucleus] | several | - | - | -
diglyceride (1-16:1, 2-16:1) transport, nucleus-cytoplasm | diglyceride (1-16:1, 2-16:1) [nucleus] => diglyceride (1-16:1, 2-16:1) [cytoplasm] | several | - | - | -
diglyceride (1-16:1, 2-16:1) transport, nucleus-cytoplasm (reversible) | diglyceride (1-16:1, 2-16:1) [cytoplasm] => diglyceride (1-16:1, 2-16:1) [nucleus] | several | - | - | -
diglyceride (1-16:1, 2-16:1) transport, mitochondrial membrane-cytoplasm (reversible) | diglyceride (1-16:1, 2-16:1) [cytoplasm] => diglyceride (1-16:1, 2-16:1) [mitochondrial membrane] | several | - | - | -
diglyceride (1-16:1, 2-16:1) transport, mitochondrial membrane-cytoplasm | diglyceride (1-16:1, 2-16:1) [mitochondrial membrane] => diglyceride (1-16:1, 2-16:1) [cytoplasm] | several | - | - | -
1-phosphatidyl-1D-myo-inositol 4,5-bisphosphate (1-16:1, 2-16:1) transport, cell envelope-ER membrane | 1-phosphatidyl-1D-myo-inositol 4,5-bisphosphate (1-16:1, 2-16:1) [cell envelope] => 1-phosphatidyl-1D-myo-inositol 4,5-bisphosphate (1-16:1, 2-16:1) [endoplasmic reticulum membrane] | several | - | - | -
1-phosphatidyl-1D-myo-inositol 4,5-bisphosphate (1-16:1, 2-16:1) transport, cell envelope-ER membrane (reversible) | 1-phosphatidyl-1D-myo-inositol 4,5-bisphosphate (1-16:1, 2-16:1) [endoplasmic reticulum membrane] => 1-phosphatidyl-1D-myo-inositol 4,5-bisphosphate (1-16:1, 2-16:1) [cell envelope] | several | - | - | -
arm_r_3193 | 1-phosphatidyl-1D-myo-inositol 4,5-bisphosphate (1-16:1, 2-16:1) [cell envelope] + H2O [cell envelope] => pmet_r_3193 [cytoplasm] | several | - | - | -
r_3193No1 | pmet_r_3193 [cytoplasm] + 2.52525e-05 prot_P40559 [cytoplasm] => 1-phosphatidyl-1D-myo-inositol 4-phosphate (1-16:1, 2-16:1) [cell envelope] + phosphate [cell envelope] | several | - | - | -
1-phosphatidyl-1D-myo-inositol 4-phosphate (1-16:1, 2-16:1) transport, cell envelope-cytoplasm | 1-phosphatidyl-1D-myo-inositol 4-phosphate (1-16:1, 2-16:1) [cell envelope] => 1-phosphatidyl-1D-myo-inositol 4-phosphate (1-16:1, 2-16:1) [cytoplasm] | several | - | - | -
1-phosphatidyl-1D-myo-inositol 4-phosphate (1-16:1, 2-16:1) transport, cell envelope-cytoplasm (reversible) | 1-phosphatidyl-1D-myo-inositol 4-phosphate (1-16:1, 2-16:1) [cytoplasm] => 1-phosphatidyl-1D-myo-inositol 4-phosphate (1-16:1, 2-16:1) [cell envelope] | several | - | - | -
1-phosphatidyl-1D-myo-inositol 4-phosphate (1-16:1, 2-16:1) transport, cell envelope-ER membrane | 1-phosphatidyl-1D-myo-inositol 4-phosphate (1-16:1, 2-16:1) [cell envelope] => 1-phosphatidyl-1D-myo-inositol 4-phosphate (1-16:1, 2-16:1) [endoplasmic reticulum membrane] | several | - | - | -
1-phosphatidyl-1D-myo-inositol 4-phosphate (1-16:1, 2-16:1) transport, cell envelope-ER membrane (reversible) | 1-phosphatidyl-1D-myo-inositol 4-phosphate (1-16:1, 2-16:1) [endoplasmic reticulum membrane] => 1-phosphatidyl-1D-myo-inositol 4-phosphate (1-16:1, 2-16:1) [cell envelope] | several | - | - | -
r_2869No1 | 4.9781e-06 prot_P38994 [cytoplasm] + ATP [cell envelope] + 1-phosphatidyl-1D-myo-inositol 4-phosphate (1-16:1, 2-16:1) [cell envelope] => H+ [cell envelope] + ADP [cell envelope] + 1-phosphatidyl-1D-myo-inositol 4,5-bisphosphate (1-16:1, 2-16:1) [cell envelope] | several | - | - | -
arm_r_3145 | 1-phosphatidyl-1D-myo-inositol 4-phosphate (1-16:1, 2-16:1) [cell envelope] + H2O [cell envelope] => pmet_r_3145 [cytoplasm] | several | - | - | -
r_3145No1 | pmet_r_3145 [cytoplasm] + 2.52525e-05 prot_P50942 [cytoplasm] => 1-phosphatidyl-1D-myo-inositol (1-16:1, 2-16:1) [cell envelope] + phosphate [cell envelope] | several | - | - | -
arm_r_2821 | ATP [cell envelope] + 1-phosphatidyl-1D-myo-inositol (1-16:1, 2-16:1) [cell envelope] => pmet_r_2821 [cytoplasm] | several | - | - | -
r_2821No1 | pmet_r_2821 [cytoplasm] + 0.000100281 prot_P42951 [cytoplasm] => H+ [cell envelope] + ADP [cell envelope] + 1-phosphatidyl-1D-myo-inositol 4-phosphate (1-16:1, 2-16:1) [cell envelope] | several | - | - | -
r_2821No2 | pmet_r_2821 [cytoplasm] + 0.000100281 prot_P37297 [cytoplasm] => H+ [cell envelope] + ADP [cell envelope] + 1-phosphatidyl-1D-myo-inositol 4-phosphate (1-16:1, 2-16:1) [cell envelope] | several | - | - | -
r_3071No1 | 0.000155792 prot_Q08108 [cytoplasm] + 1-phosphatidyl-1D-myo-inositol (1-16:1, 2-16:1) [cell envelope] + H2O [cell envelope] => H+ [cell envelope] + palmitoleate [cell envelope] + 1-acylglycerophosphoinositol (16:1) [cell envelope] | several | - | - | -
r_3079No1 | 0.000155792 prot_Q08108 [cytoplasm] + H2O [cell envelope] + 1-acylglycerophosphoinositol (16:1) [cell envelope] => H+ [cell envelope] + palmitoleate [cell envelope] + 1-(sn-glycero-3-phospho)-1D-myo-inositol [cell envelope] | several | - | - | -
1-(sn-glycero-3-phospho)-1D-myo-inositol transport, cell envelope-cytoplasm | 1-(sn-glycero-3-phospho)-1D-myo-inositol [cell envelope] => 1-(sn-glycero-3-phospho)-1D-myo-inositol [cytoplasm] | several | - | - | -
glycero-3-phospho-1-inositol transport (reversible) | 1-(sn-glycero-3-phospho)-1D-myo-inositol [cytoplasm] => 1-(sn-glycero-3-phospho)-1D-myo-inositol [extracellular] | several | - | GIT1 | -
glycero-3-phospho-1-inositol transport | 1-(sn-glycero-3-phospho)-1D-myo-inositol [extracellular] => 1-(sn-glycero-3-phospho)-1D-myo-inositol [cytoplasm] | several | - | GIT1 | -
1-(sn-glycero-3-phospho)-1D-myo-inositol transport, cell envelope-cytoplasm (reversible) | 1-(sn-glycero-3-phospho)-1D-myo-inositol [cytoplasm] => 1-(sn-glycero-3-phospho)-1D-myo-inositol [cell envelope] | several | - | - | -
r_3145No2 | pmet_r_3145 [cytoplasm] + 2.52525e-05 prot_Q12271 [cytoplasm] => 1-phosphatidyl-1D-myo-inositol (1-16:1, 2-16:1) [cell envelope] + phosphate [cell envelope] | several | - | - | -
r_3161No1 | 3.33467e-07 prot_P32368 [cytoplasm] + H2O [endoplasmic reticulum membrane] + 1-phosphatidyl-1D-myo-inositol 4-phosphate (1-16:1, 2-16:1) [endoplasmic reticulum membrane] => phosphate [endoplasmic reticulum membrane] + 1-phosphatidyl-1D-myo-inositol (1-16:1, 2-16:1) [endoplasmic reticulum membrane] | several | - | - | -
r_3193No2 | pmet_r_3193 [cytoplasm] + 2.52525e-05 prot_P50942 [cytoplasm] => 1-phosphatidyl-1D-myo-inositol 4-phosphate (1-16:1, 2-16:1) [cell envelope] + phosphate [cell envelope] | several | - | - | -
r_3193No3 | pmet_r_3193 [cytoplasm] + 2.52525e-05 prot_Q12271 [cytoplasm] => 1-phosphatidyl-1D-myo-inositol 4-phosphate (1-16:1, 2-16:1) [cell envelope] + phosphate [cell envelope] | several | - | - | -
r_3209No1 | 2.52525e-05 prot_Q08227 [cytoplasm] + H2O [endoplasmic reticulum membrane] + 1-phosphatidyl-1D-myo-inositol 4,5-bisphosphate (1-16:1, 2-16:1) [endoplasmic reticulum membrane] => phosphate [endoplasmic reticulum membrane] + 1-phosphatidyl-1D-myo-inositol 4-phosphate (1-16:1, 2-16:1) [endoplasmic reticulum membrane] | several | - | - | -
r_2829No1 | 0.000100281 prot_P42951 [cytoplasm] + ATP [vacuolar membrane] + 1-phosphatidyl-1D-myo-inositol (1-16:1, 2-16:1) [vacuolar membrane] => H+ [vacuolar membrane] + ADP [vacuolar membrane] + 1-phosphatidyl-1D-myo-inositol 4-phosphate (1-16:1, 2-16:1) [vacuolar membrane] | several | - | - | -
r_2853No1 | 1.73611 prot_P22219 [cytoplasm] + 1.73611 prot_P22543 [cytoplasm] + ATP [vacuolar membrane] + 1-phosphatidyl-1D-myo-inositol (1-16:1, 2-16:1) [vacuolar membrane] => H+ [vacuolar membrane] + ADP [vacuolar membrane] + 1-phosphatidyl-1D-myo-inositol 3-phosphate (1-16:1, 2-16:1) [vacuolar membrane] | several | - | - | -
1-phosphatidyl-1D-myo-inositol 3-phosphate (1-16:1, 2-16:1) transport, vacuolar membrane-ER membrane | 1-phosphatidyl-1D-myo-inositol 3-phosphate (1-16:1, 2-16:1) [vacuolar membrane] => 1-phosphatidyl-1D-myo-inositol 3-phosphate (1-16:1, 2-16:1) [endoplasmic reticulum membrane] | several | - | - | -
1-phosphatidyl-1D-myo-inositol 3-phosphate (1-16:1, 2-16:1) transport, vacuolar membrane-ER membrane (reversible) | 1-phosphatidyl-1D-myo-inositol 3-phosphate (1-16:1, 2-16:1) [endoplasmic reticulum membrane] => 1-phosphatidyl-1D-myo-inositol 3-phosphate (1-16:1, 2-16:1) [vacuolar membrane] | several | - | - | -